Glyoxylate Metabolism in an organism or community that the file does not name
Subsystem of SRR9274852.asm1 (Gibbons-Lab/2021_microbiome_course_data), a genome-scale metabolic model of an organism or community that the file does not name. It holds 4 reactions and 3 genes.
The model file names no subsystems; reactions are grouped by the subsystem or pathway that their identifiers have in BiGG, VMH, KEGG or MetaCyc, so a group may be only a fragment of its pathway.

- Dehydroglycine + H2O + H+ → Glyoxylate + Ammonium in the cytosol. Dehydroglycine Hydratase, spontaneous (no gene).
- Glyoxylate + H+ + Nicotinamide adenine dinucleotide - reduced → Glycolate + Nicotinamide adenine dinucleotide in the cytosol. Glycolate dehydrogenase (NAD) (EC 1.1.1.26, 1.1.1.29, 1.1.1.79), encoded by k141_26_131 or k141_46_92.
- Glyoxylate + H+ + Nicotinamide adenine dinucleotide phosphate - reduced → Glycolate + Nicotinamide adenine dinucleotide phosphate in the cytosol. Glycolate dehydrogenase (NADP) (EC 1.1.1.79), encoded by k141_46_92.
- ATP + (R)-Glycerate → 3-Phospho-D-glycerate + ADP + H+ in the cytosol. Glycerate kinase (EC 2.7.1.31), encoded by k141_34_90.

Genes: k141_34_90, k141_26_131, k141_46_92